Cardiolipin Biosynthesis CL(14:0/20:3(11Z,14Z,17Z)/18:4(6Z,9Z,12Z,15Z)/20:4(5Z,8Z,11Z,14Z)) (SMP0201951)

Organism: Homo sapiens
Category: Metabolic

Description:
Cardiolipin (CL) is an important component of the inner mitochondrial membrane where it constitutes about 20% of the total lipid composition. It is essential for the optimal function of numerous enzymes that are involved in mitochondrial energy metabolism (Wikipedia). Cardiolipin biosynthesis occurs mainly in the mitochondria, but there also exists an alternative synthesis route for CDP-diacylglycerol that takes place in the endoplasmic reticulum. This second route may supplement this pathway. All membrane-localized enzymes are coloured dark green in the image. First, dihydroxyacetone phosphate (or glycerone phosphate) from glycolysis is used by the cytosolic enzyme glycerol-3-phosphate dehydrogenase [NAD(+)] to synthesize sn-glycerol 3-phosphate. Second, the mitochondrial outer membrane enzyme glycerol-3-phosphate acyltransferase esterifies an acyl-group to the sn-1 position of sn-glycerol 3-phosphate to form 1-acyl-sn-glycerol 3-phosphate (lysophosphatidic acid or LPA). Third, the enzyme 1-acyl-sn-glycerol-3-phosphate acyltransferase converts LPA into phosphatidic acid (PA or 1,2-diacyl-sn-glycerol 3-phosphate) by esterifying an acyl-group to the sn-2 position of the glycerol backbone. PA is then transferred to the inner mitochondrial membrane to continue cardiolipin synthesis. Fourth, magnesium-dependent phosphatidate cytidylyltransferase catalyzes the conversion of PA into CDP-diacylglycerol. Fifth, CDP-diacylglycerol--glycerol-3-phosphate 3-phosphatidyltransferase synthesizes phosphatidylglycerophosphate (PGP). Sixth, phosphatidylglycerophosphatase and protein-tyrosine phosphatase dephosphorylates PGP to form phosphatidylglycerol (PG). Last, cardiolipin synthase catalyzes the synthesis of cardiolipin by transferring a phosphatidyl group from a second CDP-diacylglycerol to PG. It requires a divalent metal cation cofactor.

Proteins:
Glycerol-3-phosphate dehydrogenase [NAD(+)], cytoplasmic (GPD1, P21695); 1-Acyl-sn-glycerol-3-phosphate acyltransferase epsilon (AGPAT5, Q9NUQ2); Phosphatidate cytidylyltransferase 2 (CDS2, O95674); CDP-diacylglycerol--glycerol-3-phosphate 3-phosphatidyltransferase, mitochondrial (PGS1, Q32NB8); Phosphatidylglycerophosphatase and protein-tyrosine phosphatase 1 (PTPMT1, Q8WUK0); Cardiolipin synthase (CRLS1, Q9UJA2); Glycerol-3-phosphate acyltransferase

Genes in the diagram:
GPAM

Metabolites:
Coenzyme A; Cytidine monophosphate; Cytidine triphosphate; Dihydroxyacetone phosphate; Eicosatrienoyl-CoA; Glycerol 3-phosphate; Hydrogen Ion; LysoPA(14:0/0:0); NAD; NADH; PG(16:0/16:0); Phosphate; Pyrophosphate; Tetradecanoyl-CoA ; Water

Reactions among these elements:
1. Dihydroxyacetone phosphate + NADH => Glycerol 3-phosphate + NAD; catalysed by Glycerol-3-phosphate dehydrogenase [NAD(+)], cytoplasmic (GPD1)
2. Tetradecanoyl-CoA  + Glycerol 3-phosphate => Coenzyme A + LysoPA(14:0/0:0); catalysed by Glycerol-3-phosphate acyltransferase (GPAM), glycerol-3-phosphate acyltransferase

References:
PMID 16678169, PMID 21173190, PMID 22409430, PMID 18238778, PMID 16460752, PMID 24549054, PMID 7772607, PMID 14702039, PMID 17974005